SRR9220747.asm1 (Gibbons-Lab/2021_microbiome_course_data): Glycerophospholipid metabolism
Organism: an organism or community that the file does not name
88 reactions and 8 genes.
The model file names no subsystems; reactions are grouped by the subsystem or pathway that their identifiers have in BiGG, VMH, KEGG or MetaCyc, so a group may be only a fragment of its pathway.

1. 2-acyl-glycerophospho-ethanolamine acyltransferase (n-C12:0)
   2-Acyl-sn-glycero-3-phosphoethanolamine (n-C12:0) + ATP + Dodecanoate (n-C12:0) → AMP + Phosphatidylethanolamine (didodecanoyl, n-C12:0) + Diphosphate  (cytosol)
   Genes: k141_16_98
   MetaNetX MNXR94757

2. 2-acyl-glycerophospho-ethanolamine acyltransferase (n-C14:0)
   2-Acyl-sn-glycero-3-phosphoethanolamine (n-C14:0) + ATP + Tetradecanoate (n-C14:0) → AMP + Phosphatidylethanolamine (ditetradecanoyl, n-C14:0) + Diphosphate  (cytosol)
   Genes: k141_16_98
   MetaNetX MNXR94758

3. 2-acyl-glycerophospho-ethanolamine acyltransferase (n-C16:0), EC 2.3.1.40
   2-Acyl-sn-glycero-3-phosphoethanolamine (n-C16:0) + ATP + Hexadecanoate (n-C16:0) → AMP + Phosphatidylethanolamine (dihexadecanoyl, n-C16:0) + Diphosphate  (cytosol)
   Genes: k141_16_98
   MetaNetX MNXR94760

4. 2-acyl-glycerophospho-ethanolamine acyltransferase (n-C18:0), EC 2.3.1.40
   2-Acyl-sn-glycero-3-phosphoethanolamine (n-C18:0) + ATP + Octadecanoate (n-C18:0) → AMP + Phosphatidylethanolamine (dioctadecanoyl, n-C18:0) + Diphosphate  (cytosol)
   Genes: k141_16_98
   MetaNetX MNXR94762

5. 2-acyl-glycerophospho-ethanolamine acyltransferase (n-C18:1)
   2-Acyl-sn-glycero-3-phosphoethanolamine (n-C18:1) + ATP + Octadecenoate (n-C18:1) → AMP + Phosphatidylethanolamine (dioctadec-11-enoyl, n-C18:1) + Diphosphate  (cytosol)
   Genes: k141_16_98
   MetaNetX MNXR94763

6. 2-acyl-glycerophospho-glycerol acyltransferase (n-C12:0)
   2-Acyl-sn-glycero-3-phosphoglycerol (n-C12:0) + ATP + Dodecanoate (n-C12:0) → AMP + Phosphatidylglycerol (didodecanoyl, n-C12:0) + Diphosphate  (cytosol)
   Genes: k141_16_98
   MetaNetX MNXR94771

7. 2-acyl-glycerophospho-glycerol acyltransferase (n-C14:0)
   2-Acyl-sn-glycero-3-phosphoglycerol (n-C14:0) + ATP + Tetradecanoate (n-C14:0) → AMP + Phosphatidylglycerol (ditetradecanoyl, n-C14:0) + Diphosphate  (cytosol)
   Genes: k141_16_98
   MetaNetX MNXR94772

8. 2-acyl-glycerophospho-glycerol acyltransferase (n-C16:0)
   2-Acyl-sn-glycero-3-phosphoglycerol (n-C16:0) + ATP + Hexadecanoate (n-C16:0) → AMP + Phosphatidylglycerol (dihexadecanoyl, n-C16:0) + Diphosphate  (cytosol)
   Genes: k141_16_98
   MetaNetX MNXR94774

9. Cardiolipin synthase (n-C16:0)
   2 Phosphatidylglycerol (dihexadecanoyl, n-C16:0) ⇌ Cardiolipin (tetrahexadecanoyl, n-C16:0) + Glycerol  (cytosol)
   MetaNetX MNXR96784

10. CLS
   CDP-1,2-dihexadecanoylglycerol + Phosphatidylglycerol (dihexadecanoyl, n-C16:0) ⇌ Cardiolipin (tetrahexadecanoyl, n-C16:0) + CMP + H+  (cytosol)

11. 2-acyl-glycerophospho-glycerol acyltransferase (n-C18:0)
   2-Acyl-sn-glycero-3-phosphoglycerol (n-C18:0) + ATP + Octadecanoate (n-C18:0) → AMP + Phosphatidylglycerol (dioctadecanoyl, n-C18:0) + Diphosphate  (cytosol)
   Genes: k141_16_98
   MetaNetX MNXR94776

12. 2-acyl-glycerophospho-glycerol acyltransferase (n-C18:1)
   2-Acyl-sn-glycero-3-phosphoglycerol (n-C18:1) + ATP + Octadecenoate (n-C18:1) → AMP + Phosphatidylglycerol (dioctadec-11-enoyl, n-C18:1) + Diphosphate  (cytosol)
   Genes: k141_16_98
   MetaNetX MNXR94777

13. Diacylglycerol kinase (n-C14:0)
   1,2-Diacyl-sn-glycerol (ditetradecanoyl, n-C14:0) + ATP → ADP + H+ + 1,2-ditetradecanoyl-sn-glycerol 3-phosphate  (cytosol)
   MetaNetX MNXR97092

14. CDP-diacylglycerol synthetase (n-C14:0), EC 2.7.7.41
   CTP + H+ + 1,2-ditetradecanoyl-sn-glycerol 3-phosphate → CDP-1,2-ditetradecanoylglycerol + Diphosphate  (cytosol)
   Genes: k141_33_472
   MetaNetX MNXR97155

15. Phosphatidylglycerol synthase (n-C14:0)
   CDP-1,2-ditetradecanoylglycerol + Glycerol 3-phosphate → CMP + H+ + Phosphatidylglycerophosphate (ditetradecanoyl, n-C14:0)  (cytosol)
   Genes: k141_22_151 or k141_33_461
   MetaNetX MNXR102590

16. Diacylglycerol kinase (n-C14:1)
   1,2-Diacyl-sn-glycerol (ditetradec-7-enoyl, n-C14:1) + ATP → ADP + H+ + 1,2-ditetradec-7-enoyl-sn-glycerol 3-phosphate  (cytosol)
   MetaNetX MNXR97093

17. CDP-diacylglycerol synthetase (n-C14:1), EC 2.7.7.41
   CTP + H+ + 1,2-ditetradec-7-enoyl-sn-glycerol 3-phosphate → CDP-1,2-ditetradec-7-enoylglycerol + Diphosphate  (cytosol)
   Genes: k141_33_472
   MetaNetX MNXR97156

18. Phosphatidylglycerol synthase (n-C14:1)
   CDP-1,2-ditetradec-7-enoylglycerol + Glycerol 3-phosphate → CMP + H+ + Phosphatidylglycerophosphate (ditetradec-7-enoyl, n-C14:1)  (cytosol)
   Genes: k141_22_151 or k141_33_461
   MetaNetX MNXR102591

19. Diacylglycerol kinase (n-C16:0), EC 2.7.1.107
   1,2-Diacyl-sn-glycerol (dihexadecanoyl, n-C16:0) + ATP → ADP + H+ + 1,2-dihexadecanoyl-sn-glycerol 3-phosphate  (cytosol)
   MetaNetX MNXR97094

20. CDP-diacylglycerol synthetase (n-C16:0), EC 2.7.7.41
   CTP + H+ + 1,2-dihexadecanoyl-sn-glycerol 3-phosphate → CDP-1,2-dihexadecanoylglycerol + Diphosphate  (cytosol)
   Genes: k141_33_472
   MetaNetX MNXR97157

21. CDP-Diacylglycerol pyrophostatase (n-C16:0), EC 3.6.1.26
   CDP-1,2-dihexadecanoylglycerol + H2O → CMP + 2 H+ + 1,2-dihexadecanoyl-sn-glycerol 3-phosphate  (cytosol)
   MetaNetX MNXR96503

22. Phosphatidylglycerol synthase (n-C16:0), EC 2.7.8.5
   CDP-1,2-dihexadecanoylglycerol + Glycerol 3-phosphate → CMP + H+ + Phosphatidylglycerophosphate (dihexadecanoyl, n-C16:0)  (cytosol)
   Genes: k141_22_151 or k141_33_461
   MetaNetX MNXR102592

23. Phosphatidylglycerol phosphate phosphatase (n-C16:0), EC 3.1.3.27
   H2O + Phosphatidylglycerophosphate (dihexadecanoyl, n-C16:0) → Phosphatidylglycerol (dihexadecanoyl, n-C16:0) + Phosphate  (cytosol)
   Genes: k141_18_35
   MetaNetX MNXR102563

24. Diacylglycerol kinase (n-C16:1)
   1,2-Diacyl-sn-glycerol (dihexadec-9-enoyl, n-C16:1) + ATP → ADP + H+ + 1,2-dihexadec-9-enoyl-sn-glycerol 3-phosphate  (cytosol)
   MetaNetX MNXR97097

25. CDP-diacylglycerol synthetase (n-C16:1), EC 2.7.7.41
   CTP + H+ + 1,2-dihexadec-9-enoyl-sn-glycerol 3-phosphate → CDP-1,2-dihexadec-9-enoylglycerol + Diphosphate  (cytosol)
   Genes: k141_33_472
   MetaNetX MNXR97159

26. Phosphatidylglycerol synthase (n-C16:1), EC 2.7.8.5
   CDP-1,2-dihexadec-9-enoylglycerol + Glycerol 3-phosphate → CMP + H+ + Phosphatidylglycerophosphate (dihexadec-9-enoyl, n-C16:1)  (cytosol)
   Genes: k141_22_151 or k141_33_461
   MetaNetX MNXR102594

27. Diacylglycerol kinase (n-C18:0)
   1,2-Diacyl-sn-glycerol (dioctadecanoyl, n-C18:0) + ATP → ADP + H+ + 1,2-dioctadecanoyl-sn-glycerol 3-phosphate  (cytosol)
   MetaNetX MNXR97098

28. CDP-diacylglycerol synthetase (n-C18:0), EC 2.7.7.41
   CTP + H+ + 1,2-dioctadecanoyl-sn-glycerol 3-phosphate → CDP-1,2-dioctadecanoylglycerol + Diphosphate  (cytosol)
   Genes: k141_33_472
   MetaNetX MNXR97160

29. Phosphatidylglycerol synthase (n-C18:0), EC 2.7.8.5
   CDP-1,2-dioctadecanoylglycerol + Glycerol 3-phosphate → CMP + H+ + Phosphatidylglycerophosphate (dioctadecanoyl, n-C18:0)  (cytosol)
   Genes: k141_22_151 or k141_33_461
   MetaNetX MNXR102595

30. Diacylglycerol kinase (n-C18:1)
   1,2-Diacyl-sn-glycerol (dioctadec-11-enoyl, n-C18:1) + ATP → ADP + H+ + 1,2-dioctadec-11-enoyl-sn-glycerol 3-phosphate  (cytosol)
   MetaNetX MNXR97100

31. CDP-diacylglycerol synthetase (n-C18:1), EC 2.7.7.41
   CTP + H+ + 1,2-dioctadec-11-enoyl-sn-glycerol 3-phosphate → CDP-1,2-dioctadec-11-enoylglycerol + Diphosphate  (cytosol)
   Genes: k141_33_472
   MetaNetX MNXR97161

32. Phosphatidylglycerol synthase (n-C18:1), EC 2.7.8.5
   CDP-1,2-dioctadec-11-enoylglycerol + Glycerol 3-phosphate → CMP + H+ + Phosphatidylglycerophosphate (dioctadec-11-enoyl, n-C18:1)  (cytosol)
   Genes: k141_22_151 or k141_33_461
   MetaNetX MNXR102596

33. Glycerol 3 phosphate dehydrogenase  NAD, EC 1.1.1.8, 1.1.1.94
   Dihydroxyacetone phosphate + H+ + Nicotinamide adenine dinucleotide - reduced ⇌ Glycerol 3-phosphate + Nicotinamide adenine dinucleotide  (cytosol)
   Genes: k141_23_245
   Rhea 11092, 11093; KEGG R00842; MetaNetX MNXR99876

34. Glycerol-3-phosphate acyltransferase (C12:0), EC 2.3.1.15
   Dodecanoyl-ACP (n-C12:0ACP) + Glycerol 3-phosphate → 1-dodecanoyl-sn-glycerol 3-phosphate + Acyl carrier protein  (cytosol)
   MetaNetX MNXR99854

35. 1-tetradecanoyl-sn-glycerol 3-phosphate O-acyltransferase (n-C12:0), EC 2.3.1.51
   1-dodecanoyl-sn-glycerol 3-phosphate + Dodecanoyl-ACP (n-C12:0ACP) → Acyl carrier protein + 1,2-didodecanoyl-sn-glycerol 3-phosphate  (cytosol)
   Genes: k141_22_161
   MetaNetX MNXR95558

36. CDP-diacylglycerol synthetase (n-C12:0), EC 2.7.7.41
   CTP + H+ + 1,2-didodecanoyl-sn-glycerol 3-phosphate → CDP-1,2-didodecanoylglycerol + Diphosphate  (cytosol)
   Genes: k141_33_472
   MetaNetX MNXR97154

37. Phosphatidylglycerol synthase (n-C12:0), EC 2.7.8.5
   CDP-1,2-didodecanoylglycerol + Glycerol 3-phosphate → CMP + H+ + Phosphatidylglycerophosphate (didodecanoyl, n-C12:0)  (cytosol)
   Genes: k141_22_151 or k141_33_461
   MetaNetX MNXR102589

38. Glycerol-3-phosphate acyltransferase (C14:1), EC 2.3.1.15
   Glycerol 3-phosphate + Cis-tetradec-7-enoyl-[acyl-carrier protein] (n-C14:1) → 1-tetradec-7-enoyl-sn-glycerol 3-phosphate + Acyl carrier protein  (cytosol)
   MetaNetX MNXR99856

39. 1-tetradec-7-enoyl-sn-glycerol 3-phosphate O-acyltransferase (n-C14:1), EC 2.3.1.51
   1-tetradec-7-enoyl-sn-glycerol 3-phosphate + Cis-tetradec-7-enoyl-[acyl-carrier protein] (n-C14:1) → Acyl carrier protein + 1,2-ditetradec-7-enoyl-sn-glycerol 3-phosphate  (cytosol)
   Genes: k141_22_161
   MetaNetX MNXR95560

40. Glycerol-3-phosphate acyltransferase (C16:1), EC 2.3.1.15
   Glycerol 3-phosphate + Cis-hexadec-9-enoyl-[acyl-carrier protein] (n-C16:1) → 1-hexadec-9-enoyl-sn-glycerol 3-phosphate + Acyl carrier protein  (cytosol)
   MetaNetX MNXR99859

41. 1-hexadec-7-enoyl-sn-glycerol 3-phosphate O-acyltransferase (n-C16:1), EC 2.3.1.51
   1-hexadec-9-enoyl-sn-glycerol 3-phosphate + Cis-hexadec-9-enoyl-[acyl-carrier protein] (n-C16:1) → Acyl carrier protein + 1,2-dihexadec-9-enoyl-sn-glycerol 3-phosphate  (cytosol)
   Genes: k141_22_161
   MetaNetX MNXR95564

42. Glycerophosphodiester phosphodiesterase (Glycerophosphocholine), EC 3.1.4.2, 3.1.4.46
   Sn-Glycero-3-phosphocholine + H2O → Choline + Glycerol 3-phosphate + H+  (cytosol)
   Genes: k141_23_182
   Rhea 16061, 16062; KEGG R01030; MetaNetX MNXR100410

43. Glycerophosphodiester phosphodiesterase (Glycerophosphoethanolamine), EC 3.1.4.2, 3.1.4.46
   Sn-Glycero-3-phosphoethanolamine + H2O → Ethanolamine + Glycerol 3-phosphate + H+  (cytosol)
   Genes: k141_23_182
   Rhea 29319, 29320; KEGG R01470; MetaNetX MNXR100411

44. Glycerophosphodiester phosphodiesterase (Glycerophosphoinositol), EC 3.1.4.44
   Sn-Glycero-3-phospho-1-inositol + H2O → Glycerol 3-phosphate + H+ + Myo-Inositol  (cytosol)
   Genes: k141_23_182
   Rhea 16501, 16502; KEGG R01193; MetaNetX MNXR100414

45. Lysophospholipase L2 (2-acylglycerophosphoglycerol, n-C14:1)
   2-Acyl-sn-glycero-3-phosphoglycerol (n-C14:1) + H2O → Glycerophosphoglycerol + H+ + Tetradecenoate (n-C14:1)  (cytosol)
   MetaNetX MNXR101192

46. Glycerophosphodiester phosphodiesterase (Glycerophosphoglycerol), EC 3.1.4.46
   Glycerophosphoglycerol + H2O → Glycerol 3-phosphate + Glycerol + H+  (cytosol)
   Genes: k141_23_182
   MetaNetX MNXR100413

47. 2-acyl-glycerophospho-ethanolamine acyltransferase (n-C14:1)
   2-Acyl-sn-glycero-3-phosphoethanolamine (n-C14:1) + ATP + Tetradecenoate (n-C14:1) → AMP + Phosphatidylethanolamine (ditetradec-7-enoyl, n-C14:1) + Diphosphate  (cytosol)
   Genes: k141_16_98
   MetaNetX MNXR94759

48. 2-acyl-glycerophospho-glycerol acyltransferase (n-C14:1)
   2-Acyl-sn-glycero-3-phosphoglycerol (n-C14:1) + ATP + Tetradecenoate (n-C14:1) → AMP + Phosphatidylglycerol (ditetradec-7-enoyl, n-C14:1) + Diphosphate  (cytosol)
   Genes: k141_16_98
   MetaNetX MNXR94773

49. Lysophospholipase L2 (2-acylglycerophosphoglycerol, n-C16:1)
   2-Acyl-sn-glycero-3-phosphoglycerol (n-C16:1) + H2O → Glycerophosphoglycerol + H+ + Hexadecenoate (n-C16:1)  (cytosol)
   MetaNetX MNXR101194

50. 2-acyl-glycerophospho-ethanolamine acyltransferase (n-C16:1)
   2-Acyl-sn-glycero-3-phosphoethanolamine (n-C16:1) + ATP + Hexadecenoate (n-C16:1) → AMP + Phosphatidylethanolamine (dihexadec-9enoyl, n-C16:1) + Diphosphate  (cytosol)
   Genes: k141_16_98
   MetaNetX MNXR94761

51. 2-acyl-glycerophospho-glycerol acyltransferase (n-C16:1)
   2-Acyl-sn-glycero-3-phosphoglycerol (n-C16:1) + ATP + Hexadecenoate (n-C16:1) → AMP + Phosphatidylglycerol (dihexadec-9-enoyl, n-C16:1) + Diphosphate  (cytosol)
   Genes: k141_16_98
   MetaNetX MNXR94775

52. Phosphatidate phosphatase (periplasmic, n-C14:1)
   H2O + 1,2-ditetradec-7-enoyl-sn-glycerol 3-phosphate → 1,2-Diacyl-sn-glycerol (ditetradec-7-enoyl, n-C14:1) + Phosphate  (periplasm)
   MetaNetX MNXR102349

53. Phosphatidate phosphatase (periplasmic, n-C16:0), EC 3.1.3.4
   H2O + 1,2-dihexadecanoyl-sn-glycerol 3-phosphate → 1,2-Diacyl-sn-glycerol (dihexadecanoyl, n-C16:0) + Phosphate  (periplasm)
   MetaNetX MNXR102350

54. Phosphatidate phosphatase (periplasmic, n-C16:1)
   H2O + 1,2-dihexadec-9-enoyl-sn-glycerol 3-phosphate → 1,2-Diacyl-sn-glycerol (dihexadec-9-enoyl, n-C16:1) + Phosphate  (periplasm)
   MetaNetX MNXR102353

55. Phosphatidylglycerol phosphate phosphatase (periplasm, n-C14:0), EC 3.1.3.27
   H2O + Phosphatidylglycerophosphate (didodecanoyl, n-C12:0) → Phosphatidylglycerol (didodecanoyl, n-C12:0) + Phosphate  (periplasm)
   MetaNetX MNXR102560

56. Phospholipase A1 (phosphatidylglycerol, n-C12:0) (periplasm)
   H2O + Phosphatidylglycerol (didodecanoyl, n-C12:0) → 2-Acyl-sn-glycero-3-phosphoglycerol (n-C12:0) + Dodecanoate (n-C12:0) + H+  (periplasm)
   MetaNetX MNXR102981

57. Phospholipase A2 (phosphatidylglycerol, n-C12:0) (periplasm)
   H2O + Phosphatidylglycerol (didodecanoyl, n-C12:0) → 1-Acyl-sn-glycero-3-phosphoglycerol (n-C12:0) + Dodecanoate (n-C12:0) + H+  (periplasm)
   MetaNetX MNXR103003

58. Lysophospholipase L1 (2-acylglycerophosphoglycerol, n-C12:0) (periplasm)
   1-Acyl-sn-glycero-3-phosphoglycerol (n-C12:0) + H2O → Dodecanoate (n-C12:0) + Glycerophosphoglycerol + H+  (periplasm)
   MetaNetX MNXR101155

59. Phosphatidylglycerol phosphate phosphatase (periplasm, n-C14:0)
   H2O + Phosphatidylglycerophosphate (ditetradecanoyl, n-C14:0) → Phosphatidylglycerol (ditetradecanoyl, n-C14:0) + Phosphate  (periplasm)
   MetaNetX MNXR102561

60. Cardiolipin synthase (periplasmic, n-C14:0)
   2 Phosphatidylglycerol (ditetradecanoyl, n-C14:0) ⇌ Cardiolipin (tetratetradecanoyl, n-C14:0) + Glycerol  (periplasm)
   MetaNetX MNXR96782

61. Cardiolipin hydrolase (periplasm, n-C14:0)
   Cardiolipin (tetratetradecanoyl, n-C14:0) + H2O → H+ + 1,2-ditetradecanoyl-sn-glycerol 3-phosphate + Phosphatidylglycerol (ditetradecanoyl, n-C14:0)  (periplasm)
   MetaNetX MNXR96775

62. Phosphatidate phosphatase (periplasmic, n-C14:0)
   H2O + 1,2-ditetradecanoyl-sn-glycerol 3-phosphate → 1,2-Diacyl-sn-glycerol (ditetradecanoyl, n-C14:0) + Phosphate  (periplasm)
   MetaNetX MNXR102348

63. Phospholipase A1 (phosphatidylglycerol, n-C14:0) (periplasm)
   H2O + Phosphatidylglycerol (ditetradecanoyl, n-C14:0) → 2-Acyl-sn-glycero-3-phosphoglycerol (n-C14:0) + H+ + Tetradecanoate (n-C14:0)  (periplasm)
   MetaNetX MNXR102982

64. Cardiolipin synthase (periplasmic, n-C18:0)
   2 Phosphatidylglycerol (dioctadecanoyl, n-C18:0) ⇌ Cardiolipin (tetraoctadecanoyl, n-C18:0) + Glycerol  (periplasm)
   MetaNetX MNXR96787

65. Cardiolipin hydrolase (periplasm, n-C18:0)
   Cardiolipin (tetraoctadecanoyl, n-C18:0) + H2O → H+ + 1,2-dioctadecanoyl-sn-glycerol 3-phosphate + Phosphatidylglycerol (dioctadecanoyl, n-C18:0)  (periplasm)
   MetaNetX MNXR96779

66. Phosphatidate phosphatase (periplasmic, n-C18:0)
   H2O + 1,2-dioctadecanoyl-sn-glycerol 3-phosphate → 1,2-Diacyl-sn-glycerol (dioctadecanoyl, n-C18:0) + Phosphate  (periplasm)
   MetaNetX MNXR102354

67. Phospholipase A1 (phosphatidylglycerol, n-C18:0) (periplasm)
   H2O + Phosphatidylglycerol (dioctadecanoyl, n-C18:0) → 2-Acyl-sn-glycero-3-phosphoglycerol (n-C18:0) + H+ + Octadecanoate (n-C18:0)  (periplasm)
   MetaNetX MNXR102986

68. Cardiolipin synthase (periplasmic, n-C18:1)
   2 Phosphatidylglycerol (dioctadec-11-enoyl, n-C18:1) ⇌ Cardiolipin (tetraoctadec-11-enoyl, n-C18:1) + Glycerol  (periplasm)
   MetaNetX MNXR96788

69. Cardiolipin hydrolase (periplasm, n-C18:1)
   Cardiolipin (tetraoctadec-11-enoyl, n-C18:1) + H2O → H+ + 1,2-dioctadec-11-enoyl-sn-glycerol 3-phosphate + Phosphatidylglycerol (dioctadec-11-enoyl, n-C18:1)  (periplasm)
   MetaNetX MNXR96780

70. Phosphatidate phosphatase (periplasmic, n-C18:1)
   H2O + 1,2-dioctadec-11-enoyl-sn-glycerol 3-phosphate → 1,2-Diacyl-sn-glycerol (dioctadec-11-enoyl, n-C18:1) + Phosphate  (periplasm)
   MetaNetX MNXR102356

71. Phospholipase A1 (phosphatidylglycerol, n-C18:1) (periplasm)
   H2O + Phosphatidylglycerol (dioctadec-11-enoyl, n-C18:1) → 2-Acyl-sn-glycero-3-phosphoglycerol (n-C18:1) + H+ + Octadecenoate (n-C18:1)  (periplasm)
   MetaNetX MNXR102987

72. Phosphatidylglycerol phosphate phosphatase (periplasm, n-C14:1)
   H2O + Phosphatidylglycerophosphate (ditetradec-7-enoyl, n-C14:1) → Phosphatidylglycerol (ditetradec-7-enoyl, n-C14:1) + Phosphate  (periplasm)
   MetaNetX MNXR102562

73. Phospholipase A1 (phosphatidylglycerol, n-C14:1) (periplasm)
   H2O + Phosphatidylglycerol (ditetradec-7-enoyl, n-C14:1) → 2-Acyl-sn-glycero-3-phosphoglycerol (n-C14:1) + H+ + Tetradecenoate (n-C14:1)  (periplasm)
   MetaNetX MNXR102983

74. Phosphatidylglycerol phosphate phosphatase (periplasm, n-C16:0), EC 3.1.3.27
   H2O + Phosphatidylglycerophosphate (dihexadecanoyl, n-C16:0) → Phosphatidylglycerol (dihexadecanoyl, n-C16:0) + Phosphate  (periplasm)
   MetaNetX MNXR102563

75. Phospholipase A1 (phosphatidylglycerol, n-C16:0) (periplasm)
   H2O + Phosphatidylglycerol (dihexadecanoyl, n-C16:0) → 2-Acyl-sn-glycero-3-phosphoglycerol (n-C16:0) + H+ + Hexadecanoate (n-C16:0)  (periplasm)
   MetaNetX MNXR102984

76. Phosphatidylglycerol phosphate phosphatase (periplasm, n-C16:1), EC 3.1.3.27
   H2O + Phosphatidylglycerophosphate (dihexadec-9-enoyl, n-C16:1) → Phosphatidylglycerol (dihexadec-9-enoyl, n-C16:1) + Phosphate  (periplasm)
   MetaNetX MNXR102565

77. Phospholipase A1 (phosphatidylglycerol, n-C16:1) (periplasm)
   H2O + Phosphatidylglycerol (dihexadec-9-enoyl, n-C16:1) → 2-Acyl-sn-glycero-3-phosphoglycerol (n-C16:1) + H+ + Hexadecenoate (n-C16:1)  (periplasm)
   MetaNetX MNXR102985

78. Phosphatidylglycerol phosphate phosphatase (periplasm, n-C18:0), EC 3.1.3.27
   H2O + Phosphatidylglycerophosphate (dioctadecanoyl, n-C18:0) → Phosphatidylglycerol (dioctadecanoyl, n-C18:0) + Phosphate  (periplasm)
   MetaNetX MNXR102566

79. Phosphatidylglycerol phosphate phosphatase (periplasm, n-C18:1), EC 3.1.3.27
   H2O + Phosphatidylglycerophosphate (dioctadec-11-enoyl, n-C18:1) → Phosphatidylglycerol (dioctadec-11-enoyl, n-C18:1) + Phosphate  (periplasm)
   MetaNetX MNXR102567

80. Phospholipase A1 (phosphatidylethanolamine, n-C12:0) (periplasm)
   H2O + Phosphatidylethanolamine (didodecanoyl, n-C12:0) → 2-Acyl-sn-glycero-3-phosphoethanolamine (n-C12:0) + Dodecanoate (n-C12:0) + H+  (periplasm)
   MetaNetX MNXR102974

81. Phospholipase A1 (phosphatidylethanolamine, n-C14:0) (periplasm)
   H2O + Phosphatidylethanolamine (ditetradecanoyl, n-C14:0) → 2-Acyl-sn-glycero-3-phosphoethanolamine (n-C14:0) + H+ + Tetradecanoate (n-C14:0)  (periplasm)
   MetaNetX MNXR102975

82. Phospholipase A1 (phosphatidylethanolamine, n-C14:1) (periplasm)
   H2O + Phosphatidylethanolamine (ditetradec-7-enoyl, n-C14:1) → 2-Acyl-sn-glycero-3-phosphoethanolamine (n-C14:1) + H+ + Tetradecenoate (n-C14:1)  (periplasm)
   MetaNetX MNXR102976

83. Phospholipase A1 (phosphatidylethanolamine, n-C16:0) (periplasm), EC 3.1.1.32
   H2O + Phosphatidylethanolamine (dihexadecanoyl, n-C16:0) → 2-Acyl-sn-glycero-3-phosphoethanolamine (n-C16:0) + H+ + Hexadecanoate (n-C16:0)  (periplasm)
   MetaNetX MNXR102977

84. Phospholipase A1 (phosphatidylethanolamine, n-C16:1) (periplasm)
   H2O + Phosphatidylethanolamine (dihexadec-9enoyl, n-C16:1) → 2-Acyl-sn-glycero-3-phosphoethanolamine (n-C16:1) + H+ + Hexadecenoate (n-C16:1)  (periplasm)
   MetaNetX MNXR102978

85. Phospholipase A1 (phosphatidylethanolamine, n-C18:0) (periplasm), EC 3.1.1.32
   H2O + Phosphatidylethanolamine (dioctadecanoyl, n-C18:0) → 2-Acyl-sn-glycero-3-phosphoethanolamine (n-C18:0) + H+ + Octadecanoate (n-C18:0)  (periplasm)
   MetaNetX MNXR102979

86. Phospholipase A1 (phosphatidylethanolamine, n-C18:1) (periplasm)
   H2O + Phosphatidylethanolamine (dioctadec-11-enoyl, n-C18:1) → 2-Acyl-sn-glycero-3-phosphoethanolamine (n-C18:1) + H+ + Octadecenoate (n-C18:1)  (periplasm)
   MetaNetX MNXR102980

87. Phospholipase A2 (phosphatidate, n-C12:0) (periplasm), EC 3.1.1.4
   H2O + 1,2-didodecanoyl-sn-glycerol 3-phosphate → 1-dodecanoyl-sn-glycerol 3-phosphate + Dodecanoate (n-C12:0) + H+  (periplasm)
   MetaNetX MNXR102989

88. Lysophospholipase L1 (2-acylglycerophosphotidate, n-C12:0) (periplasm), EC 3.1.1.5
   1-dodecanoyl-sn-glycerol 3-phosphate + H2O → Dodecanoate (n-C12:0) + Glycerol 3-phosphate + H+  (periplasm)
   MetaNetX MNXR101141